One subsystem of AGORA2 Blautia nov ERR1022378, a genome-scale metabolic model of Blautia nov ERR1022378, version 2.01: 7 reactions and 11 genes.

1. Alanine Racemase, EC 5.1.1.1
   L-alanine <=> D-alanine  (cytosol)
   Genes: ERR1022378.contigs.RAST.CDS.2969
   Rhea 20252; KEGG R00401; MetaNetX MNXR95693

2. D-alanine--D-alanine ligase (EC 6.3.2.4)
   2 D-alanine + ATP => ADP + D-Alanyl-D-alanine + H+ + phosphate  (cytosol)
   MetaNetX MNXR614

3. Argininosuccinate Synthase, EC 6.3.4.5
   L-aspartate + ATP + L-citrulline => AMP + N(omega)-(L-Arginino)succinate + H+ + Diphosphate  (cytosol)
   Genes: ERR1022378.contigs.RAST.CDS.2841
   Rhea 10935; KEGG R01954; MetaNetX MNXR95949

4. Argininosuccinate Lyase, EC 4.3.2.1
   N(omega)-(L-Arginino)succinate <=> L-arginine + Fumarate  (cytosol)
   Genes: ERR1022378.contigs.RAST.CDS.2092
   Rhea 24023; KEGG R01086; MetaNetX MNXR95948

5. Asparagine Synthase (Glutamine-Hydrolysing), EC 6.3.5.4
   L-aspartate + ATP + L-glutamine + H2O => AMP + L-asparagine + L-glutamate + H+ + Diphosphate  (cytosol)
   Genes: ERR1022378.contigs.RAST.CDS.495 or ERR1022378.contigs.RAST.CDS.275
   Rhea 12231; KEGG R00578; MetaNetX MNXR96059

6. Aspartate Transaminase, EC 2.6.1.1
   2-Oxoglutarate + L-aspartate <=> L-glutamate + Oxaloacetate  (cytosol)
   Genes: ERR1022378.contigs.RAST.CDS.3613 or ERR1022378.contigs.RAST.CDS.911 or ERR1022378.contigs.RAST.CDS.3286 or ERR1022378.contigs.RAST.CDS.2511 or ERR1022378.contigs.RAST.CDS.3306
   Rhea 21827; KEGG R00355; MetaNetX MNXR96079

7. asparagine synthetase, EC 6.3.1.1
   L-aspartate + ATP + Ammonium => AMP + L-asparagine + H+ + Diphosphate  (cytosol)
   Genes: ERR1022378.contigs.RAST.CDS.769
   MetaNetX MNXR81756

Genes: ERR1022378.contigs.RAST.CDS.2969, ERR1022378.contigs.RAST.CDS.2092, ERR1022378.contigs.RAST.CDS.2841, ERR1022378.contigs.RAST.CDS.495, ERR1022378.contigs.RAST.CDS.275, ERR1022378.contigs.RAST.CDS.769, ERR1022378.contigs.RAST.CDS.3613, ERR1022378.contigs.RAST.CDS.911, ERR1022378.contigs.RAST.CDS.3286, ERR1022378.contigs.RAST.CDS.2511, ERR1022378.contigs.RAST.CDS.3306

Subsystem: Alanine and aspartate metabolism